Plant polysaccharide degradation in Lactococcus raffinolactis 4877
Subsystem of AGORA 1.03 Lactococcus raffinolactis 4877, a genome-scale metabolic model of Lactococcus raffinolactis 4877. It holds 3 reactions and 2 genes.

1. raffinose hydrolyzing enzyme (RAFH), EC 3.2.1.26
   H2O + Raffinose → D-Fructose + Melibiose  (cytosol)
   Genes: g.25584.CDS.1159 or g.25584.CDS.1139

2. a-galactosidase (melibiose) (GALS3), EC 3.2.1.22
   H2O + Melibiose → D-Galactose + D-glucose  (cytosol)

3. sucrose hydrolyzing enzyme (SUCR), EC 2.4.1.10, 2.4.1.4, 2.4.1.9
   H2O + Sucrose → D-Fructose + D-glucose  (cytosol)